AGORA2 Bifidobacterium animalis subsp lactis BS 01: N-glycan degradation
Organism: Bifidobacterium animalis subsp lactis BS 01
7 reactions and 17 genes.

reaction | equation | compartment | EC | gene rule | PMID
AAGAAH: 1-beta-Aspartyl-N-acetyl-D-glucosaminylamine L-asparaginohydrolase | N4-(Acetyl-Beta-D-Glucosaminyl)Asparagine + H2O <=> N-acetyl-D-glucosamine + L-asparagine | cytosol | - | WP_004217914.1 | -
AFFH: alpha-L-fucoside fucohydrolase | alpha-L-Fucoside + H2O <=> L-fucose + alcohol | cytosol | - | FEM_RS00530 | -
ANH: Acylneuraminyl hydrolase | N-acetylneuraminate + GT1b <=> GQ1 + H2O | cytosol | - | WP_004218448.1 or FEM_RS00440 or FEM_RS00965 | -
ANMNLH: Acylneuraminyl hydrolase | N-acetylneuraminate + D-galactosyl-N-acylsphingosine + H+ <=> N-Acetylneuraminyl-Galactosylceramide + H2O | cytosol | - | WP_004218448.1 or FEM_RS00440 or FEM_RS00965 | -
BDMMH: beta-D-mannoside mannohydrolase | beta-D-Mannoside + H2O <=> D-Mannose + ROH | cytosol | - | FEM_RS00970 | -
DGGH: D-Glucoside glucohydrolase | D-Glucoside + H2O <=> D-glucose + ROH | cytosol | 3.2.1.20, 3.2.1.22 | FEM_RS00970 | -
GAGDGGCGH: D-Galactosyl-N-acetyl-D-galactosaminyl-(N-acetylneuraminyl)-D- galactosyl-D-glucosylceramide galactohydrolase | ganglioside GM1 + H2O <=> N-Acetyl-D-galactosaminyl-1,4-beta-N-acetylneuraminyl-2,3-alpha-D- galactosyl-1,4-beta-D-glucosylceramide + D-Galactose | cytosol | - | FEM_RS00470 or FEM_RS01545 or WP_004268767.1 or WP_004268781.1 or FEM_RS02585 or FEM_RS02620 or WP_004268361.1 or FEM_RS07725 or FEM_RS07710 or WP_004268776.1 or WP_004219316.1 | -

Genes: WP_004217914.1, FEM_RS00530, WP_004218448.1, FEM_RS00440, FEM_RS00965, FEM_RS00970, FEM_RS00470, FEM_RS01545, WP_004268767.1, WP_004268781.1, FEM_RS02585, FEM_RS02620, WP_004268361.1, FEM_RS07725, FEM_RS07710, WP_004268776.1, WP_004219316.1